Exchange and demand reactions in an organism or community that the file does not name
Subsystem of bin7.mdl (vicru93/Community-scale-metabolic-modelling-in-AD), a genome-scale metabolic model of an organism or community that the file does not name. It holds 66 reactions.

Boundary reactions, extracellular space, both ways: Co2+; L-Tyrosine; S-Adenosyl-L-methionine; K+; Acetaldehyde; D-Glucose; Cu2+; chromate; Riboflavin; fe3; Tetrathionate; Methanol; O2; D-Lactate; H2S; H2S2O3; Sulfate; Ca2+; Gly-Cys; 5-Methylthio-D-ribose; Maltose; Fe2+; Putrescine; Ferrichrome; Phosphate; Maltohexaose; Enterobactin; Hg2+; NH3; Folate; 4-Hydroxybenzoate; n-Butanol; Fumarate; 5-Aminolevulinate; L-Methionine; Formate; GSH; AMP; Ethanol; CoA; Chorismate; Mg; Acetate; H2O; Sulfite; L-Tryptophan; Cd2+; Pb; Amylotriose; Mn2+; H+; BET; Thiamin; Pyruvate; L-Glutamine; Zn2+; GMP; Cl-; L-Arabinose; L-Homoserine; CO2; Spermidine; Fe-enterochlin; NADP.

Boundary reactions, cytosol, leaves the system: glycogen(n-1); Biomass.